One subsystem of iSS1393 (opencobra/cobratoolbox), a genome-scale metabolic model of Mus musculus: 12 reactions and 18 genes.

reaction | equation | compartment | EC | gene rule | PMID
catalase A, peroxisomal | 2 Hydrogen peroxide → O2 + 2 H2O | peroxisome | 1.11.1.21, 1.11.1.6 | Cat | -
decaprenyl synthase | 7 Isopentenyl diphosphate + Farnesyl diphosphate → 7 Diphosphate + all trans Decaprenyl diphosphate | cytosol | 2.5.1.91 | - | -
carboxylic acid dissociation | H2O + CO2 ⇌ carbonic acid | cytosol | - | Ca7 or Ca12 or Ca12 or Ca2 or Ca4 or Ca3 or Ca1 or Ca13 or Ca7 or Ca14 or Ca9 | -
carboxylic acid dissociation | H+ + Bicarbonate ⇌ carbonic acid | cytosol | - | - | -
carboxylic acid dissociation, mitochondrial | H+ + Bicarbonate ⇌ carbonic acid | mitochondrion | - | - | -
carboxylic acid dissociation | H2O + CO2 ⇌ carbonic acid | mitochondrion | - | Ca5a or Ca5b | -
inorganic diphosphatase, endoplasmic reticulum | H2O + Diphosphate → H+ + 2 phosphate | endoplasmic reticulum | 3.6.1.1 | G6pc2 or G6pc1 or G6pc3 | -
inorganic diphosphatase, nuclear | H2O + Diphosphate → H+ + 2 phosphate | nucleus | 3.6.1.1 | - | -
Peroxidase (multiple substrates) | Hydrogen peroxide + Methanol → 2 H2O + Formaldehyde | cytosol | 1.11.1.21, 1.11.1.6, 1.11.1.7 | Epx | -
Peroxidase (multiple substrates) | Hydrogen peroxide + Methanol → 2 H2O + Formaldehyde | lysosome | 1.11.1.21, 1.11.1.6, 1.11.1.7 | Mpo | -
Thioredoxin (ubiquinone 10) reductase (NADPH) | H+ + NADPH + ubiquinone-10 → NADP+ + Ubiquinol-10 | cytosol | - | Txnrd1 or Txnrd1 or Txnrd1 or Txnrd1 | -
Thioredoxin (ubiquinone 10) reductase (NADH) | H+ + NADH + ubiquinone-10 → NAD+ + Ubiquinol-10 | cytosol | - | Txnrd1 or Txnrd1 or Txnrd1 or Txnrd1 | -

Genes: Cat, Ca7, Ca12, Ca2, Ca4, Ca3, Ca1, Ca13, Ca14, Ca9, Ca5a, Ca5b, G6pc2, G6pc1, G6pc3, Epx, Mpo, Txnrd1

Subsystem: Miscellaneous